Lreu_I5007 (Lactobacillus_reuteri_MM41A_GEM): Methylglyoxal Metabolism
Organism: Limosilactobacillus reuteri
3 reactions and 6 genes.
The model file names no subsystems; reactions are grouped by the subsystem or pathway that their identifiers have in BiGG, VMH, KEGG or MetaCyc, so a group may be only a fragment of its pathway.

- H+ + Methylglyoxal + NADPH → Acetol cytosol + NADP+ in the cytosol. Aldose reductase (methylglyoxal) (EC 1.1.1.-), encoded by (LRI_RS03260 or LRI_RS00615 or b0207_missing or b3001_missing) or LRI_RS00925. Rhea 27986, 27987; KEGG R02528; MetaNetX MNXR95788.
- H+ + Methylglyoxal + NADH → Acetol cytosol + NAD+ in the cytosol. Aldose reductase (methylglyoxal) (nadh), encoded by LRI_RS03520.
- H+ + Methylglyoxal + NADH → D-Lactaldehyde + NAD+ in the cytosol. D-Lactaldehyde:NAD+ 1-oxidoreductase (EC 1.1.1.78, 1.1.1.79), encoded by LRI_RS00925. Rhea 24528, 24529; KEGG R02527; MetaNetX MNXR101008.

Genes: LRI_RS03260, LRI_RS00615, b0207_missing, b3001_missing, LRI_RS00925, LRI_RS03520